Thiamine metabolism in Streptococcus agalactiae STIR CD 29
Subsystem of AGORA2 Streptococcus agalactiae STIR CD 29, a genome-scale metabolic model of Streptococcus agalactiae STIR CD 29, version 2.01. It holds 9 reactions and 9 genes.

reaction | equation | compartment | EC | gene rule | PMID
THII: tRNA uracil 4-sulfurtransferase | Adenylyl-[ThiS protein] + S-sulfanylcysteine-[IscS protein] + NADPH <=> AMP + HS-[IscS protein] + NADP+ + Thiocarboxy-[ThiS protein] | cytosol | - | 1154857.3.1610_21.peg | -
THZPSN: thiazole phosphate synthesis | ATP + L-cysteine + 1-deoxy-D-xylulose 5-phosphate + L-tyrosine => 4-Hydroxy-benzyl alcohol + 4-Methyl-5-(2-phosphoethyl)-thiazole + L-alanine + AMP + CO2 + H2O + H+ + Diphosphate | cytosol | - | unknown genes and SAG0133_RS0103345 | -
TMPPP: thiamine-phosphate diphosphorylase | 2-Methyl-4-amino-5-hydroxymethylpyrimidine diphosphate + 4-Methyl-5-(2-phosphoethyl)-thiazole + H+ => Diphosphate + Thiamin monophosphate | cytosol | 2.5.1.3 | SAG0133_RS0102385 | -
TMPPP_1: Thiamine-phosphate diphosphorylase | 2-Methyl-4-amino-5-hydroxymethylpyrimidine diphosphate + 4-Methyl-5-[2-(phosphonooxy)ethyl]-1,3-thiazole-2-carboxylate + 2 H+ <=> CO2 + Diphosphate + Thiamin monophosphate | cytosol | - | 1154857.3.487_5.peg | -
TMDPK: Thiamin Pyrophosphokinase (Ec 2.7.6.2) | ATP + Thiamin => AMP + H+ + Thiamine diphosphate | cytosol | 2.7.6.2 | SAG0133_RS0101150 | -
TMN: thiaminase | H2O + Thiamin => 4-Amino-5-hydroxymethyl-2-methylpyrimidine + 4-Methyl-5-(2-hydroxyethyl)-thiazole + H+ | cytosol | 3.5.99.2 | SAG0133_RS0102370 | -
HMPK1: hydroxymethylpyrimidine kinase (ATP) | 4-Amino-5-hydroxymethyl-2-methylpyrimidine + ATP => 4-Amino-2-methyl-5-phosphomethylpyrimidine + ADP + H+ | cytosol | 2.7.1.49 | SAG0133_RS0102375 | -
PMPK: phosphomethylpyrimidine kinase | 4-Amino-2-methyl-5-phosphomethylpyrimidine + ATP => 2-Methyl-4-amino-5-hydroxymethylpyrimidine diphosphate + ADP | cytosol | 2.7.4.7 | 1154857.3.485_18.peg | -
HETZK: hydroxyethylthiazole kinase | 4-Methyl-5-(2-hydroxyethyl)-thiazole + ATP => 4-Methyl-5-(2-phosphoethyl)-thiazole + ADP + H+ | cytosol | 2.7.1.50 | SAG0133_RS0102380 | -

Genes: SAG0133_RS0102380, SAG0133_RS0102375, 1154857.3.485_18.peg, 1154857.3.1610_21.peg, SAG0133_RS0103345, SAG0133_RS0101150, SAG0133_RS0102370, SAG0133_RS0102385, 1154857.3.487_5.peg